Pathway: Quorum sensing - Actinoplanes sp. OR16
KEGG pathway acte02024
Organism: Actinoplanes sp. OR16 (Prokaryotes > Bacteria > Actinomycetota > Actinoplanes)
Projected from a reference pathway through KEGG orthologs, so not all of it need apply to this organism.
Only part of this genome's gene assignments is listed here.
Class: Cellular Processes > Cellular community - prokaryotes

Quorum sensing (QS) is a regulatory system that allows bacteria to share information about cell density and adjust gene expression accordingly. All QS bacteria produce and release chemical signal molecules called autoinducers (AIs) that increase in concentration as a function of cell density. The most commonly studied AIs belong to one of the following three categories: acylated homoserine lactones, also referred to as AI-1, used by Gram-negative bacteria; peptide signals, used by Gram-positive bacteria; and AI-2, used by both Gram-negative and Gram-positive bacteria. QS can be divided into at least 4 steps: production of AIs by the bacterial cell; release of AIs, either actively or passively, into the surrounding environment; recognition of AIs by specific receptors; and leading to changes in gene regulation once they exceed a threshold concentration. The processes controlled by QS include virulence, competence, conjugation, antibiotic production, motility, sporulation, and biofilm formation.

## Genes
* ACTI_61570: hypothetical protein [K01218; EC 3.2.1.78]
* ribA_1 (ACTI_00370): GTP cyclohydrolase II [K01497; EC 3.5.4.25]
* ribA_3 (ACTI_34380): GTP cyclohydrolase II [K01497; EC 3.5.4.25]
* ribA_4 (ACTI_75800): GTP cyclohydrolase II [K01497; EC 3.5.4.25]
* gadB (ACTI_70410): glutamate decarboxylase [K01580; EC 4.1.1.15]
* aroF_1 (ACTI_25860): 3-deoxy-7-phosphoheptulonate synthase [K01626; EC 2.5.1.54]
* aroF_2 (ACTI_35740): 3-deoxy-7-phosphoheptulonate synthase [K01626; EC 2.5.1.54]
* ACTI_36770: anthranilate synthase component I [K01657; EC 4.1.3.27]
* ACTI_43990: hypothetical protein [K01728; EC 4.2.2.2]
* ACTI_13990: AMP-dependent synthetase [K01897; EC 6.2.1.3]
* fadD_1 (ACTI_15980): (GenBank) long-chain acyl-CoA synthetase [K01897; EC 6.2.1.3]
* ACTI_36670: AMP-dependent synthetase [K01897; EC 6.2.1.3]
* ACTI_41430: putative acyl-CoA ligase [K01897; EC 6.2.1.3]
* fadD_2 (ACTI_51870): (GenBank) long-chain-fatty-acid--CoA ligase [K01897; EC 6.2.1.3]
* fadD_3 (ACTI_78510): (GenBank) long-chain-fatty-acid--CoA ligase [K01897; EC 6.2.1.3]
* ACTI_78640: AMP-dependent synthetase [K01897; EC 6.2.1.3]
* livH (ACTI_13870): branched-chain amino acid ABC transporter permease [K01997]
* ACTI_36920: hypothetical protein [K01997]
* livM_1 (ACTI_13880): branched-chain amino acid ABC transporter permease [K01998]
* livM_2 (ACTI_81390): branched-chain amino acid ABC transporter permease [K01998]
* ACTI_36960: amino acid ABC transporter substrate-binding protein [K01999]
* livK-1 (ACTI_81430): branched-chain amino acid ABC transporter substrate-binding protein [K01999]
* ACTI_84450: hypothetical protein [K01999]
* ACTI_56610: ABC transporter ATP-binding protein [K02031]
* ACTI_57590: ABC transporter ATP-binding protein [K02031]
* ACTI_69360: hypothetical protein [K02031]
* ACTI_42850: ABC transporter ATP-binding protein [K02052]
* ACTI_77750: ABC transporter ATP-binding protein [K02052]
* ACTI_01380: spermidine/putrescine ABC transporter permease [K02054]
* ACTI_77730: ABC transporter permease [K02054]
* secA_1 (ACTI_29420): preprotein translocase subunit SecA [K03070; EC 7.4.2.8]
* secA_2 (ACTI_79410): preprotein translocase subunit SecA [K03070; EC 7.4.2.8]
* ACTI_26660: preprotein translocase subunit SecE [K03073]
* ACTI_37300: preprotein translocase subunit SecG [K03075]
* secY (ACTI_27020): preprotein translocase subunit SecY [K03076]
* ffh (ACTI_10530): signal recognition particle subunit SRP54 [K03106; EC 3.6.5.4]
* ftsY (ACTI_10700): fused signal recognition particle receptor [K03110]
* yajC (ACTI_03030): preprotein translocase subunit YajC [K03210]
* ACTI_57850: hypothetical protein [K03217]
* ACTI_15650: trans-2,3-dihydro-3-hydroxyanthranilate isomerase [K06998; EC 5.3.3.17]
* ACTI_39260: two-component system, OmpR family, KDP operon response regulator KdpE [K07667]
* ACTI_27880: ABC transporter ATP-binding protein [K10823]
* phzE1 (ACTI_38870): 2-amino-4-deoxychorismate synthase [K13063; EC 2.6.1.86]
* ACTI_27840: oligopeptide transport system substrate-binding protein [K15580]
* ACTI_27850: oligopeptide transport system permease protein [K15581]
* ACTI_27860: oligopeptide transport system permease protein [K15582]
* ACTI_40100: glutamate:GABA antiporter [K20265]
